Gut microbiome atlas model msp_0499: Primary bile acid biosynthesis
Organism: [Clostridium] sp. CAG:590 (metagenomic species pangenome msp_0499)
4 reactions.
The model file names no subsystems; reactions are grouped by the subsystem or pathway that their identifiers have in BiGG, VMH, KEGG or MetaCyc, so a group may be only a fragment of its pathway.

- H2O + Taurocholate ⇌ Taurine + Cholate in the cytosol. Taurocholate amidohydrolase (EC 3.5.1.24), no gene assigned.
- H2O + Taurochenodeoxycholate ⇌ Taurine + Chenodiol in the cytosol. chenodeoxycholoyltaurine amidohydrolase (EC 3.5.1.24, 3.5.1.74), no gene assigned.
- H2O + Glycochenodeoxycholate ⇌ Glycine + Chenodiol in the cytosol. Glycochenodeoxycholate amidohydrolase (EC 3.5.1.24), no gene assigned.
- H2O + Glycocholate ⇌ Glycine + Cholate in the cytosol. Glycocholate amidohydrolase (EC 3.5.1.24), no gene assigned.